Exchange/demand reaction in Limosilactobacillus reuteri CF48-3A
Subsystem of Lactobacillus reuteri CF48-3A (opencobra/cobratoolbox), a genome-scale metabolic model of Limosilactobacillus reuteri CF48-3A. It holds 120 reactions and 115 genes.

reaction | equation | compartment | EC | gene rule | PMID
DM_atp_c_: Demand for ATP, Cytosolic | ATP + H2O → ADP + H+ + phosphate | cytosol | - | - | -
dreplication: DNA replication | → DNA replication | cytosol | - | (525341.3.peg.1014 and 525341.3.peg.1656 and 525341.3.peg.1671 and 525341.3.peg.1946 and 525341.3.peg.1947 and 525341.3.peg.217 and 525341.3.peg.218 and 525341.3.peg.221 and 525341.3.peg.222 and 525341.3.peg.224 and 525341.3.peg.230 and 525341.3.peg.564 and 525341.3.peg.570 and 525341.3.peg.708 and 525341.3.peg.807 and 525341.3.peg.821 and 525341.3.peg.824 and 525341.3.peg.825 and 525341.3.peg.855 and 525341.3.peg.908 and 525341.3.peg.909 and 525341.3.peg.914 and 525341.3.peg.921 and 525341.3.peg.967) or (525341.3.peg.1014 and 525341.3.peg.1656 and 525341.3.peg.1671 and 525341.3.peg.1946 and 525341.3.peg.1947 and 525341.3.peg.217 and 525341.3.peg.218 and 525341.3.peg.221 and 525341.3.peg.222 and 525341.3.peg.224 and 525341.3.peg.230 and 525341.3.peg.564 and 525341.3.peg.570 and 525341.3.peg.807 and 525341.3.peg.821 and 525341.3.peg.824 and 525341.3.peg.825 and 525341.3.peg.855 and 525341.3.peg.908 and 525341.3.peg.909 and 525341.3.peg.914 and 525341.3.peg.921) | -
pbiosynthesis: Protein biosynthesis | → Protein biosynthesis | cytosol | - | 525341.3.peg.1012 and 525341.3.peg.1013 and 525341.3.peg.1028 and 525341.3.peg.1033 and 525341.3.peg.1065 and 525341.3.peg.1085 and 525341.3.peg.1092 and 525341.3.peg.1226 and 525341.3.peg.1414 and 525341.3.peg.1500 and 525341.3.peg.1529 and 525341.3.peg.1533 and 525341.3.peg.1646 and 525341.3.peg.1652 and 525341.3.peg.1663 and 525341.3.peg.1670 and 525341.3.peg.1688 and 525341.3.peg.1690 and 525341.3.peg.1703 and 525341.3.peg.1704 and 525341.3.peg.1714 and 525341.3.peg.1828 and 525341.3.peg.1837 and 525341.3.peg.1942 and 525341.3.peg.1943 and 525341.3.peg.1944 and 525341.3.peg.1952 and 525341.3.peg.1953 and 525341.3.peg.1958 and 525341.3.peg.1960 and 525341.3.peg.1961 and 525341.3.peg.1962 and 525341.3.peg.1966 and 525341.3.peg.1967 and 525341.3.peg.1968 and 525341.3.peg.1969 and 525341.3.peg.1970 and 525341.3.peg.1971 and 525341.3.peg.1972 and 525341.3.peg.1973 and 525341.3.peg.1974 and 525341.3.peg.1975 and 525341.3.peg.1976 and 525341.3.peg.1977 and 525341.3.peg.1978 and 525341.3.peg.1979 and 525341.3.peg.1980 and 525341.3.peg.1981 and 525341.3.peg.1982 and 525341.3.peg.1983 and 525341.3.peg.1984 and 525341.3.peg.1985 and 525341.3.peg.1986 and 525341.3.peg.216 and 525341.3.peg.223 and 525341.3.peg.225 and 525341.3.peg.229 and 525341.3.peg.297 and 525341.3.peg.340 and 525341.3.peg.355 and 525341.3.peg.378 and 525341.3.peg.416 and 525341.3.peg.420 and 525341.3.peg.423 and 525341.3.peg.582 and 525341.3.peg.583 and 525341.3.peg.710 and 525341.3.peg.711 and 525341.3.peg.722 and 525341.3.peg.733 and 525341.3.peg.734 and 525341.3.peg.760 and 525341.3.peg.785 and 525341.3.peg.922 and 525341.3.peg.923 and 525341.3.peg.936 and 525341.3.peg.939 and 525341.3.peg.968 and 525341.3.peg.975 | -
rtranscription: RNA transcription | → RNA transcription | cytosol | - | 525341.3.peg.1431 and 525341.3.peg.1649 and 525341.3.peg.1657 and 525341.3.peg.1707 and 525341.3.peg.1708 and 525341.3.peg.1959 and 525341.3.peg.215 and 525341.3.peg.237 and 525341.3.peg.238 and 525341.3.peg.809 and 525341.3.peg.920 and 525341.3.peg.965 | -
Boundary reactions, cytosol, leaves the system: 2-Oxobutanoate; cardiolipin (tetratetradecanoyl, n-C14:0); cardiolipin (tetrahexadecanoyl, n-C16:0); cardiolipin (tetraoctadecanoyl, n-C18:0); cardiolipin (14-methyl-pentadecanoyl, iso-C16).
Boundary reactions, cytosol, both ways: 4,5-dihydroxy-2,3-pentanedione; Produced biomass; 5,6-Dimethylbenzimidazole.
Boundary reactions, extracellular space, both ways: Propane-1,3-diol; chenodeoxycholate; acetate; acetaldehyde; Adenosylcobalamin; D-alanine; L-alanine; L-arabinose; L-argininium(1+); Arsenobetaine; L-asparagine; L-aspartate(1-); Biotin; calcium(2+); Cob(I)alamin; Cadmium; L-cysteinylglycine; Cholate; Chloride; carbon dioxide; Co2+; crotonobetaine; Cu2+; L-cysteine; laurate; Dextrin; glycochenodeoxycholate; Diacetyl; 2-deoxy-D-ribose; ethanol; Fe2+; Fe3+; Formate; D-Galactose; galactitol; gamma-butyrobetaine; glycocholate; D-glucose; D-gluconate; L-glutamine; L-glutamate(1-); Glycine; glycine betaine; Glycerol; proton; Hydrogen; Water; Hexadecanoate (n-C16:0); Hg2+; L-histidine; L-isoleucine; indole-3-acetate; potassium; (R)-lactate; (S)-lactate; L-leucine; L-lysinium(1+); Maltose; mannotriose (beta-1,4); Melibiose; D-Methionine; L-methionine; L-methionine-R-sulfoxide; L-Methionine Sulfoxide; magnesium; Mn2+; Sodium; Nicotinate; Ammonium; NMN; Nitrite; Nitrate; O2; octadecanoate (n-C18:0); Ornithine; Lead; L-phenylalanine; hydrogenphosphate; (R)-Pantothenate; L-proline; Putrescine; Pyridoxal; Pyridoxine; Raffinose; D-ribose; Riboflavin; D-serine; L-serine; sulfate; Spermidine; Stachyose; Succinate; Sucrose; Taurine; taurocholate; taurochenodeoxycholate; Thiamin; L-threonine; Thymidine; L-tryptophan; tetradecanoate (n-C14:0); L-tyrosine; uracil; Urea; L-valine; Xanthine; aldehydo-D-xylose; Zinc.

Genes: 525341.3.peg.1014, 525341.3.peg.1656, 525341.3.peg.1671, 525341.3.peg.1946, 525341.3.peg.1947, 525341.3.peg.217, 525341.3.peg.218, 525341.3.peg.221, 525341.3.peg.222, 525341.3.peg.224, 525341.3.peg.230, 525341.3.peg.564, 525341.3.peg.570, 525341.3.peg.708, 525341.3.peg.807, 525341.3.peg.821, 525341.3.peg.824, 525341.3.peg.825, 525341.3.peg.855, 525341.3.peg.908, 525341.3.peg.909, 525341.3.peg.914, 525341.3.peg.921, 525341.3.peg.967, 525341.3.peg.1012, 525341.3.peg.1013, 525341.3.peg.1028, 525341.3.peg.1033, 525341.3.peg.1065, 525341.3.peg.1085, 525341.3.peg.1092, 525341.3.peg.1226, 525341.3.peg.1414, 525341.3.peg.1500, 525341.3.peg.1529, 525341.3.peg.1533, 525341.3.peg.1646, 525341.3.peg.1652, 525341.3.peg.1663, 525341.3.peg.1670, 525341.3.peg.1688, 525341.3.peg.1690, 525341.3.peg.1703, 525341.3.peg.1704, 525341.3.peg.1714, 525341.3.peg.1828, 525341.3.peg.1837, 525341.3.peg.1942, 525341.3.peg.1943, 525341.3.peg.1944, 525341.3.peg.1952, 525341.3.peg.1953, 525341.3.peg.1958, 525341.3.peg.1960, 525341.3.peg.1961, 525341.3.peg.1962, 525341.3.peg.1966, 525341.3.peg.1967, 525341.3.peg.1968, 525341.3.peg.1969, 525341.3.peg.1970, 525341.3.peg.1971, 525341.3.peg.1972, 525341.3.peg.1973, 525341.3.peg.1974, 525341.3.peg.1975, 525341.3.peg.1976, 525341.3.peg.1977, 525341.3.peg.1978, 525341.3.peg.1979, 525341.3.peg.1980, 525341.3.peg.1981, 525341.3.peg.1982, 525341.3.peg.1983, 525341.3.peg.1984, 525341.3.peg.1985, 525341.3.peg.1986, 525341.3.peg.216, 525341.3.peg.223, 525341.3.peg.225, 525341.3.peg.229, 525341.3.peg.297, 525341.3.peg.340, 525341.3.peg.355, 525341.3.peg.378, 525341.3.peg.416, 525341.3.peg.420, 525341.3.peg.423, 525341.3.peg.582, 525341.3.peg.583, 525341.3.peg.710, 525341.3.peg.711, 525341.3.peg.722, 525341.3.peg.733, 525341.3.peg.734, 525341.3.peg.760, 525341.3.peg.785, 525341.3.peg.922, 525341.3.peg.923, 525341.3.peg.936, 525341.3.peg.939, 525341.3.peg.968, 525341.3.peg.975, 525341.3.peg.1431, 525341.3.peg.1649, 525341.3.peg.1657, 525341.3.peg.1707, 525341.3.peg.1708, 525341.3.peg.1959, 525341.3.peg.215, 525341.3.peg.237, 525341.3.peg.238, 525341.3.peg.809, 525341.3.peg.920, 525341.3.peg.965